SLIME reaction in Saccharomyces cerevisiae S288C (part 2 of 2)
Subsystem of The Consensus Genome-Scale Metabolic Model of Yeast (hongzhonglu/digital_cell_course), a genome-scale metabolic model of Saccharomyces cerevisiae S288C. It holds 188 reactions.

- triglyceride (1-16:0, 2-18:1, 3-18:1) [endoplasmic reticulum membrane] -> 0.859411 triglyceride backbone [endoplasmic reticulum membrane] + 0.256429 C16:0 chain [cytoplasm] + 0.564934 C18:1 chain [cytoplasm]. triglyceride (1-16:0, 2-18:1, 3-18:1) [endoplasmic reticulum membrane] SLIME rxn, no gene assigned. pseudo-reaction part of the SLIMEr formalism (PR #112); units in mg/gDWh
- triglyceride (1-16:1, 2-16:1, 3-18:1) [endoplasmic reticulum membrane] -> 0.829342 triglyceride backbone [endoplasmic reticulum membrane] + 0.508826 C16:1 chain [cytoplasm] + 0.282467 C18:1 chain [cytoplasm]. triglyceride (1-16:1, 2-16:1, 3-18:1) [endoplasmic reticulum membrane] SLIME rxn, no gene assigned. pseudo-reaction part of the SLIMEr formalism (PR #112); units in mg/gDWh
- triglyceride (1-16:1, 2-18:1, 3-18:1) [endoplasmic reticulum membrane] -> 0.857395 triglyceride backbone [endoplasmic reticulum membrane] + 0.254413 C16:1 chain [cytoplasm] + 0.564934 C18:1 chain [cytoplasm]. triglyceride (1-16:1, 2-18:1, 3-18:1) [endoplasmic reticulum membrane] SLIME rxn, no gene assigned. pseudo-reaction part of the SLIMEr formalism (PR #112); units in mg/gDWh
- triglyceride (1-18:0, 2-16:1, 3-18:1) [endoplasmic reticulum membrane] -> 0.859411 triglyceride backbone [endoplasmic reticulum membrane] + 0.254413 C16:1 chain [cytoplasm] + 0.284483 C18:0 chain [cytoplasm] + 0.282467 C18:1 chain [cytoplasm]. triglyceride (1-18:0, 2-16:1, 3-18:1) [endoplasmic reticulum membrane] SLIME rxn, no gene assigned. pseudo-reaction part of the SLIMEr formalism (PR #112); units in mg/gDWh
- triglyceride (1-18:0, 2-18:1, 3-18:1) [endoplasmic reticulum membrane] -> 0.887465 triglyceride backbone [endoplasmic reticulum membrane] + 0.284483 C18:0 chain [cytoplasm] + 0.564934 C18:1 chain [cytoplasm]. triglyceride (1-18:0, 2-18:1, 3-18:1) [endoplasmic reticulum membrane] SLIME rxn, no gene assigned. pseudo-reaction part of the SLIMEr formalism (PR #112); units in mg/gDWh
- triglyceride (1-18:1, 2-16:1, 3-18:1) [endoplasmic reticulum membrane] -> 0.857395 triglyceride backbone [endoplasmic reticulum membrane] + 0.254413 C16:1 chain [cytoplasm] + 0.564934 C18:1 chain [cytoplasm]. triglyceride (1-18:1, 2-16:1, 3-18:1) [endoplasmic reticulum membrane] SLIME rxn, no gene assigned. pseudo-reaction part of the SLIMEr formalism (PR #112); units in mg/gDWh
- triglyceride (1-18:1, 2-18:1, 3-18:1) [endoplasmic reticulum membrane] -> 0.885449 triglyceride backbone [endoplasmic reticulum membrane] + 0.8474 C18:1 chain [cytoplasm]. triglyceride (1-18:1, 2-18:1, 3-18:1) [endoplasmic reticulum membrane] SLIME rxn, no gene assigned. pseudo-reaction part of the SLIMEr formalism (PR #112); units in mg/gDWh
- ceramide-1 (C24) [Golgi] -> 0.652142 ceramide backbone [Golgi] + 0.284483 C18:0 chain [cytoplasm] + 0.368644 C24:0 chain [cytoplasm]. ceramide-1 (C24) [Golgi] SLIME rxn, no gene assigned. pseudo-reaction part of the SLIMEr formalism (PR #112); units in mg/gDWh
- ceramide-1 (C26) [Golgi] -> 0.680196 ceramide backbone [Golgi] + 0.284483 C18:0 chain [cytoplasm] + 0.396698 C26:0 chain [cytoplasm]. ceramide-1 (C26) [Golgi] SLIME rxn, no gene assigned. pseudo-reaction part of the SLIMEr formalism (PR #112); units in mg/gDWh
- ceramide-2 (C24) [Golgi] -> 0.668141 ceramide backbone [Golgi] + 0.284483 C18:0 chain [cytoplasm] + 0.368644 C24:0 chain [cytoplasm]. ceramide-2 (C24) [Golgi] SLIME rxn, no gene assigned. pseudo-reaction part of the SLIMEr formalism (PR #112); units in mg/gDWh
- ceramide-2 (C26) [Golgi] -> 0.696195 ceramide backbone [Golgi] + 0.284483 C18:0 chain [cytoplasm] + 0.396698 C26:0 chain [cytoplasm]. ceramide-2 (C26) [Golgi] SLIME rxn, no gene assigned. pseudo-reaction part of the SLIMEr formalism (PR #112); units in mg/gDWh
- ceramide-2' (C24) [Golgi] -> 0.668141 ceramide backbone [Golgi] + 0.284483 C18:0 chain [cytoplasm] + 0.368644 C24:0 chain [cytoplasm]. ceramide-2' (C24) [Golgi] SLIME rxn, no gene assigned. pseudo-reaction part of the SLIMEr formalism (PR #112); units in mg/gDWh
- ceramide-2' (C26) [Golgi] -> 0.696195 ceramide backbone [Golgi] + 0.284483 C18:0 chain [cytoplasm] + 0.396698 C26:0 chain [cytoplasm]. ceramide-2' (C26) [Golgi] SLIME rxn, no gene assigned. pseudo-reaction part of the SLIMEr formalism (PR #112); units in mg/gDWh
- ceramide-3 (C24) [Golgi] -> 0.684141 ceramide backbone [Golgi] + 0.284483 C18:0 chain [cytoplasm] + 0.368644 C24:0 chain [cytoplasm]. ceramide-3 (C24) [Golgi] SLIME rxn, no gene assigned. pseudo-reaction part of the SLIMEr formalism (PR #112); units in mg/gDWh
- ceramide-3 (C26) [Golgi] -> 0.712194 ceramide backbone [Golgi] + 0.284483 C18:0 chain [cytoplasm] + 0.396698 C26:0 chain [cytoplasm]. ceramide-3 (C26) [Golgi] SLIME rxn, no gene assigned. pseudo-reaction part of the SLIMEr formalism (PR #112); units in mg/gDWh
- ceramide-4 (C24) [Golgi] -> 0.70014 ceramide backbone [Golgi] + 0.284483 C18:0 chain [cytoplasm] + 0.368644 C24:0 chain [cytoplasm]. ceramide-4 (C24) [Golgi] SLIME rxn, no gene assigned. pseudo-reaction part of the SLIMEr formalism (PR #112); units in mg/gDWh
- ceramide-4 (C26) [Golgi] -> 0.728194 ceramide backbone [Golgi] + 0.284483 C18:0 chain [cytoplasm] + 0.396698 C26:0 chain [cytoplasm]. ceramide-4 (C26) [Golgi] SLIME rxn, no gene assigned. pseudo-reaction part of the SLIMEr formalism (PR #112); units in mg/gDWh
- phytosphingosine [endoplasmic reticulum] -> 0.317513 long-chain base backbone [endoplasmic reticulum] + 0.284483 C18:0 chain [cytoplasm]. phytosphingosine [endoplasmic reticulum] SLIME rxn, no gene assigned. pseudo-reaction part of the SLIMEr formalism (PR #112); units in mg/gDWh
- phytosphingosine 1-phosphate [endoplasmic reticulum] -> 0.397493 long-chain base phosphate backbone [endoplasmic reticulum] + 0.284483 C18:0 chain [cytoplasm]. phytosphingosine 1-phosphate [endoplasmic reticulum] SLIME rxn, no gene assigned. pseudo-reaction part of the SLIMEr formalism (PR #112); units in mg/gDWh
- sphinganine [endoplasmic reticulum] -> 0.302521 long-chain base backbone [endoplasmic reticulum] + 0.284483 C18:0 chain [cytoplasm]. sphinganine [endoplasmic reticulum] SLIME rxn, no gene assigned. pseudo-reaction part of the SLIMEr formalism (PR #112); units in mg/gDWh
- sphinganine 1-phosphate [endoplasmic reticulum] -> 0.380485 long-chain base phosphate backbone [endoplasmic reticulum] + 0.284483 C18:0 chain [cytoplasm]. sphinganine 1-phosphate [endoplasmic reticulum] SLIME rxn, no gene assigned. pseudo-reaction part of the SLIMEr formalism (PR #112); units in mg/gDWh
- phosphatidate (1-16:0, 2-16:1) [endoplasmic reticulum membrane] -> 0.64487 phosphatidate backbone [endoplasmic reticulum membrane] + 0.256429 C16:0 chain [cytoplasm] + 0.254413 C16:1 chain [cytoplasm]. phosphatidate (1-16:0, 2-16:1) [endoplasmic reticulum membrane] SLIME rxn, no gene assigned. pseudo-reaction part of the SLIMEr formalism (PR #112); units in mg/gDWh
- phosphatidate (1-16:0, 2-18:1) [endoplasmic reticulum membrane] -> 0.67494 phosphatidate backbone [endoplasmic reticulum membrane] + 0.256429 C16:0 chain [cytoplasm] + 0.282467 C18:1 chain [cytoplasm]. phosphatidate (1-16:0, 2-18:1) [endoplasmic reticulum membrane] SLIME rxn, no gene assigned. pseudo-reaction part of the SLIMEr formalism (PR #112); units in mg/gDWh
- phosphatidate (1-16:1, 2-16:1) [endoplasmic reticulum membrane] -> 0.64487 phosphatidate backbone [endoplasmic reticulum membrane] + 0.508826 C16:1 chain [cytoplasm]. phosphatidate (1-16:1, 2-16:1) [endoplasmic reticulum membrane] SLIME rxn, no gene assigned. pseudo-reaction part of the SLIMEr formalism (PR #112); units in mg/gDWh
- phosphatidate (1-16:1, 2-18:1) [endoplasmic reticulum membrane] -> 0.672924 phosphatidate backbone [endoplasmic reticulum membrane] + 0.254413 C16:1 chain [cytoplasm] + 0.282467 C18:1 chain [cytoplasm]. phosphatidate (1-16:1, 2-18:1) [endoplasmic reticulum membrane] SLIME rxn, no gene assigned. pseudo-reaction part of the SLIMEr formalism (PR #112); units in mg/gDWh
- phosphatidate (1-18:0, 2-16:1) [endoplasmic reticulum membrane] -> 0.67494 phosphatidate backbone [endoplasmic reticulum membrane] + 0.254413 C16:1 chain [cytoplasm] + 0.284483 C18:0 chain [cytoplasm]. phosphatidate (1-18:0, 2-16:1) [endoplasmic reticulum membrane] SLIME rxn, no gene assigned. pseudo-reaction part of the SLIMEr formalism (PR #112); units in mg/gDWh
- phosphatidate (1-18:0, 2-18:1) [endoplasmic reticulum membrane] -> 0.702993 phosphatidate backbone [endoplasmic reticulum membrane] + 0.284483 C18:0 chain [cytoplasm] + 0.282467 C18:1 chain [cytoplasm]. phosphatidate (1-18:0, 2-18:1) [endoplasmic reticulum membrane] SLIME rxn, no gene assigned. pseudo-reaction part of the SLIMEr formalism (PR #112); units in mg/gDWh
- phosphatidate (1-18:1, 2-16:1) [endoplasmic reticulum membrane] -> 0.672924 phosphatidate backbone [endoplasmic reticulum membrane] + 0.254413 C16:1 chain [cytoplasm] + 0.282467 C18:1 chain [cytoplasm]. phosphatidate (1-18:1, 2-16:1) [endoplasmic reticulum membrane] SLIME rxn, no gene assigned. pseudo-reaction part of the SLIMEr formalism (PR #112); units in mg/gDWh
- phosphatidate (1-18:1, 2-18:1) [endoplasmic reticulum membrane] -> 0.700978 phosphatidate backbone [endoplasmic reticulum membrane] + 0.564934 C18:1 chain [cytoplasm]. phosphatidate (1-18:1, 2-18:1) [endoplasmic reticulum membrane] SLIME rxn, no gene assigned. pseudo-reaction part of the SLIMEr formalism (PR #112); units in mg/gDWh
- diglyceride (1-16:0, 2-16:1) [endoplasmic reticulum membrane] -> 0.568922 diglyceride backbone [endoplasmic reticulum membrane] + 0.256429 C16:0 chain [cytoplasm] + 0.254413 C16:1 chain [cytoplasm]. diglyceride (1-16:0, 2-16:1) [endoplasmic reticulum membrane] SLIME rxn, no gene assigned. pseudo-reaction part of the SLIMEr formalism (PR #112); units in mg/gDWh
- diglyceride (1-16:0, 2-18:1) [endoplasmic reticulum membrane] -> 0.59496 diglyceride backbone [endoplasmic reticulum membrane] + 0.256429 C16:0 chain [cytoplasm] + 0.282467 C18:1 chain [cytoplasm]. diglyceride (1-16:0, 2-18:1) [endoplasmic reticulum membrane] SLIME rxn, no gene assigned. pseudo-reaction part of the SLIMEr formalism (PR #112); units in mg/gDWh
- diglyceride (1-16:1, 2-16:1) [endoplasmic reticulum membrane] -> 0.56489 diglyceride backbone [endoplasmic reticulum membrane] + 0.508826 C16:1 chain [cytoplasm]. diglyceride (1-16:1, 2-16:1) [endoplasmic reticulum membrane] SLIME rxn, no gene assigned. pseudo-reaction part of the SLIMEr formalism (PR #112); units in mg/gDWh
- diglyceride (1-16:1, 2-18:1) [endoplasmic reticulum membrane] -> 0.592944 diglyceride backbone [endoplasmic reticulum membrane] + 0.254413 C16:1 chain [cytoplasm] + 0.282467 C18:1 chain [cytoplasm]. diglyceride (1-16:1, 2-18:1) [endoplasmic reticulum membrane] SLIME rxn, no gene assigned. pseudo-reaction part of the SLIMEr formalism (PR #112); units in mg/gDWh
- diglyceride (1-18:0, 2-16:1) [endoplasmic reticulum membrane] -> 0.59496 diglyceride backbone [endoplasmic reticulum membrane] + 0.254413 C16:1 chain [cytoplasm] + 0.284483 C18:0 chain [cytoplasm]. diglyceride (1-18:0, 2-16:1) [endoplasmic reticulum membrane] SLIME rxn, no gene assigned. pseudo-reaction part of the SLIMEr formalism (PR #112); units in mg/gDWh
- diglyceride (1-18:0, 2-18:1) [endoplasmic reticulum membrane] -> 0.623014 diglyceride backbone [endoplasmic reticulum membrane] + 0.284483 C18:0 chain [cytoplasm] + 0.282467 C18:1 chain [cytoplasm]. diglyceride (1-18:0, 2-18:1) [endoplasmic reticulum membrane] SLIME rxn, no gene assigned. pseudo-reaction part of the SLIMEr formalism (PR #112); units in mg/gDWh
- diglyceride (1-18:1, 2-16:1) [endoplasmic reticulum membrane] -> 0.592944 diglyceride backbone [endoplasmic reticulum membrane] + 0.254413 C16:1 chain [cytoplasm] + 0.282467 C18:1 chain [cytoplasm]. diglyceride (1-18:1, 2-16:1) [endoplasmic reticulum membrane] SLIME rxn, no gene assigned. pseudo-reaction part of the SLIMEr formalism (PR #112); units in mg/gDWh
- diglyceride (1-18:1, 2-18:1) [endoplasmic reticulum membrane] -> 0.620998 diglyceride backbone [endoplasmic reticulum membrane] + 0.564934 C18:1 chain [cytoplasm]. diglyceride (1-18:1, 2-18:1) [endoplasmic reticulum membrane] SLIME rxn, no gene assigned. pseudo-reaction part of the SLIMEr formalism (PR #112); units in mg/gDWh
- sn-2-acyl-1-lysophosphatidylinositol (16:1) [endoplasmic reticulum membrane] -> 0.564567 sn-2-acyl-1-lysophosphatidylinositol backbone [endoplasmic reticulum membrane] + 0.254413 C16:1 chain [cytoplasm]. sn-2-acyl-1-lysophosphatidylinositol (16:1) [endoplasmic reticulum membrane] SLIME rxn, no gene assigned. pseudo-reaction part of the SLIMEr formalism (PR #112); units in mg/gDWh
- sn-2-acyl-1-lysophosphatidylinositol (18:1) [endoplasmic reticulum membrane] -> 0.592621 sn-2-acyl-1-lysophosphatidylinositol backbone [endoplasmic reticulum membrane] + 0.282467 C18:1 chain [cytoplasm]. sn-2-acyl-1-lysophosphatidylinositol (18:1) [endoplasmic reticulum membrane] SLIME rxn, no gene assigned. pseudo-reaction part of the SLIMEr formalism (PR #112); units in mg/gDWh
- phosphatidylglycerol (1-16:0, 2-16:1) [mitochondrial membrane] -> 0.720965 phosphatidylglycerol backbone [mitochondrial membrane] + 0.256429 C16:0 chain [cytoplasm] + 0.254413 C16:1 chain [cytoplasm]. phosphatidylglycerol (1-16:0, 2-16:1) [mitochondrial membrane] SLIME rxn, no gene assigned. pseudo-reaction part of the SLIMEr formalism (PR #112); units in mg/gDWh
- phosphatidylglycerol (1-16:1, 2-16:1) [mitochondrial membrane] -> 0.71895 phosphatidylglycerol backbone [mitochondrial membrane] + 0.508826 C16:1 chain [cytoplasm]. phosphatidylglycerol (1-16:1, 2-16:1) [mitochondrial membrane] SLIME rxn, no gene assigned. pseudo-reaction part of the SLIMEr formalism (PR #112); units in mg/gDWh
- phosphatidylglycerol (1-18:0, 2-16:1) [mitochondrial membrane] -> 0.749019 phosphatidylglycerol backbone [mitochondrial membrane] + 0.254413 C16:1 chain [cytoplasm] + 0.284483 C18:0 chain [cytoplasm]. phosphatidylglycerol (1-18:0, 2-16:1) [mitochondrial membrane] SLIME rxn, no gene assigned. pseudo-reaction part of the SLIMEr formalism (PR #112); units in mg/gDWh
- phosphatidylglycerol (1-18:1, 2-16:1) [mitochondrial membrane] -> 0.747003 phosphatidylglycerol backbone [mitochondrial membrane] + 0.254413 C16:1 chain [cytoplasm] + 0.282467 C18:1 chain [cytoplasm]. phosphatidylglycerol (1-18:1, 2-16:1) [mitochondrial membrane] SLIME rxn, no gene assigned. pseudo-reaction part of the SLIMEr formalism (PR #112); units in mg/gDWh
- phosphatidylglycerol (1-16:0, 2-18:1) [mitochondrial membrane] -> 0.749019 phosphatidylglycerol backbone [mitochondrial membrane] + 0.256429 C16:0 chain [cytoplasm] + 0.282467 C18:1 chain [cytoplasm]. phosphatidylglycerol (1-16:0, 2-18:1) [mitochondrial membrane] SLIME rxn, no gene assigned. pseudo-reaction part of the SLIMEr formalism (PR #112); units in mg/gDWh
- phosphatidylglycerol (1-16:1, 2-18:1) [mitochondrial membrane] -> 0.747003 phosphatidylglycerol backbone [mitochondrial membrane] + 0.254413 C16:1 chain [cytoplasm] + 0.282467 C18:1 chain [cytoplasm]. phosphatidylglycerol (1-16:1, 2-18:1) [mitochondrial membrane] SLIME rxn, no gene assigned. pseudo-reaction part of the SLIMEr formalism (PR #112); units in mg/gDWh
- cardiolipin (1-16:0, 2-16:1, 3-16:0, 4-16:1) [mitochondrial membrane] -> 1.35185 cardiolipin backbone [mitochondrial membrane] + 0.512858 C16:0 chain [cytoplasm] + 0.508826 C16:1 chain [cytoplasm]. cardiolipin (1-16:0, 2-16:1, 3-16:0, 4-16:1) [mitochondrial membrane] SLIME rxn, no gene assigned. pseudo-reaction part of the SLIMEr formalism (PR #112); units in mg/gDWh
- cardiolipin (1-16:0, 2-16:1, 3-16:1, 4-16:1) [mitochondrial membrane] -> 1.34782 cardiolipin backbone [mitochondrial membrane] + 0.256429 C16:0 chain [cytoplasm] + 0.763239 C16:1 chain [cytoplasm]. cardiolipin (1-16:0, 2-16:1, 3-16:1, 4-16:1) [mitochondrial membrane] SLIME rxn, no gene assigned. pseudo-reaction part of the SLIMEr formalism (PR #112); units in mg/gDWh
- cardiolipin (1-16:0, 2-16:1, 3-18:0, 4-16:1) [mitochondrial membrane] -> 1.37991 cardiolipin backbone [mitochondrial membrane] + 0.256429 C16:0 chain [cytoplasm] + 0.508826 C16:1 chain [cytoplasm] + 0.284483 C18:0 chain [cytoplasm]. cardiolipin (1-16:0, 2-16:1, 3-18:0, 4-16:1) [mitochondrial membrane] SLIME rxn, no gene assigned. pseudo-reaction part of the SLIMEr formalism (PR #112); units in mg/gDWh
- cardiolipin (1-16:0, 2-16:1, 3-18:1, 4-16:1) [mitochondrial membrane] -> 1.37587 cardiolipin backbone [mitochondrial membrane] + 0.256429 C16:0 chain [cytoplasm] + 0.508826 C16:1 chain [cytoplasm] + 0.282467 C18:1 chain [cytoplasm]. cardiolipin (1-16:0, 2-16:1, 3-18:1, 4-16:1) [mitochondrial membrane] SLIME rxn, no gene assigned. pseudo-reaction part of the SLIMEr formalism (PR #112); units in mg/gDWh
- cardiolipin (1-16:0, 2-16:1, 3-16:0, 4-18:1) [mitochondrial membrane] -> 1.37991 cardiolipin backbone [mitochondrial membrane] + 0.512858 C16:0 chain [cytoplasm] + 0.254413 C16:1 chain [cytoplasm] + 0.282467 C18:1 chain [cytoplasm]. cardiolipin (1-16:0, 2-16:1, 3-16:0, 4-18:1) [mitochondrial membrane] SLIME rxn, no gene assigned. pseudo-reaction part of the SLIMEr formalism (PR #112); units in mg/gDWh
- cardiolipin (1-16:0, 2-16:1, 3-16:1, 4-18:1) [mitochondrial membrane] -> 1.37587 cardiolipin backbone [mitochondrial membrane] + 0.256429 C16:0 chain [cytoplasm] + 0.508826 C16:1 chain [cytoplasm] + 0.282467 C18:1 chain [cytoplasm]. cardiolipin (1-16:0, 2-16:1, 3-16:1, 4-18:1) [mitochondrial membrane] SLIME rxn, no gene assigned. pseudo-reaction part of the SLIMEr formalism (PR #112); units in mg/gDWh
- cardiolipin (1-16:1, 2-16:1, 3-16:0, 4-16:1) [mitochondrial membrane] -> 1.34984 cardiolipin backbone [mitochondrial membrane] + 0.256429 C16:0 chain [cytoplasm] + 0.763239 C16:1 chain [cytoplasm]. cardiolipin (1-16:1, 2-16:1, 3-16:0, 4-16:1) [mitochondrial membrane] SLIME rxn, no gene assigned. pseudo-reaction part of the SLIMEr formalism (PR #112); units in mg/gDWh
- cardiolipin (1-16:1, 2-16:1, 3-16:1, 4-16:1) [mitochondrial membrane] -> 1.3458 cardiolipin backbone [mitochondrial membrane] + 1.01765 C16:1 chain [cytoplasm]. cardiolipin (1-16:1, 2-16:1, 3-16:1, 4-16:1) [mitochondrial membrane] SLIME rxn, no gene assigned. pseudo-reaction part of the SLIMEr formalism (PR #112); units in mg/gDWh
- cardiolipin (1-16:1, 2-16:1, 3-18:0, 4-16:1) [mitochondrial membrane] -> 1.37789 cardiolipin backbone [mitochondrial membrane] + 0.763239 C16:1 chain [cytoplasm] + 0.284483 C18:0 chain [cytoplasm]. cardiolipin (1-16:1, 2-16:1, 3-18:0, 4-16:1) [mitochondrial membrane] SLIME rxn, no gene assigned. pseudo-reaction part of the SLIMEr formalism (PR #112); units in mg/gDWh
- cardiolipin (1-16:1, 2-16:1, 3-18:1, 4-16:1) [mitochondrial membrane] -> 1.37386 cardiolipin backbone [mitochondrial membrane] + 0.763239 C16:1 chain [cytoplasm] + 0.282467 C18:1 chain [cytoplasm]. cardiolipin (1-16:1, 2-16:1, 3-18:1, 4-16:1) [mitochondrial membrane] SLIME rxn, no gene assigned. pseudo-reaction part of the SLIMEr formalism (PR #112); units in mg/gDWh
- cardiolipin (1-16:1, 2-16:1, 3-16:0, 4-18:1) [mitochondrial membrane] -> 1.37789 cardiolipin backbone [mitochondrial membrane] + 0.256429 C16:0 chain [cytoplasm] + 0.508826 C16:1 chain [cytoplasm] + 0.282467 C18:1 chain [cytoplasm]. cardiolipin (1-16:1, 2-16:1, 3-16:0, 4-18:1) [mitochondrial membrane] SLIME rxn, no gene assigned. pseudo-reaction part of the SLIMEr formalism (PR #112); units in mg/gDWh
- cardiolipin (1-16:1, 2-16:1, 3-16:1, 4-18:1) [mitochondrial membrane] -> 1.37386 cardiolipin backbone [mitochondrial membrane] + 0.763239 C16:1 chain [cytoplasm] + 0.282467 C18:1 chain [cytoplasm]. cardiolipin (1-16:1, 2-16:1, 3-16:1, 4-18:1) [mitochondrial membrane] SLIME rxn, no gene assigned. pseudo-reaction part of the SLIMEr formalism (PR #112); units in mg/gDWh
- cardiolipin (1-18:0, 2-16:1, 3-16:0, 4-16:1) [mitochondrial membrane] -> 1.37991 cardiolipin backbone [mitochondrial membrane] + 0.256429 C16:0 chain [cytoplasm] + 0.508826 C16:1 chain [cytoplasm] + 0.284483 C18:0 chain [cytoplasm]. cardiolipin (1-18:0, 2-16:1, 3-16:0, 4-16:1) [mitochondrial membrane] SLIME rxn, no gene assigned. pseudo-reaction part of the SLIMEr formalism (PR #112); units in mg/gDWh
- cardiolipin (1-18:0, 2-16:1, 3-16:1, 4-16:1) [mitochondrial membrane] -> 1.37587 cardiolipin backbone [mitochondrial membrane] + 0.763239 C16:1 chain [cytoplasm] + 0.284483 C18:0 chain [cytoplasm]. cardiolipin (1-18:0, 2-16:1, 3-16:1, 4-16:1) [mitochondrial membrane] SLIME rxn, no gene assigned. pseudo-reaction part of the SLIMEr formalism (PR #112); units in mg/gDWh
- cardiolipin (1-18:0, 2-16:1, 3-18:0, 4-16:1) [mitochondrial membrane] -> 1.40796 cardiolipin backbone [mitochondrial membrane] + 0.508826 C16:1 chain [cytoplasm] + 0.568965 C18:0 chain [cytoplasm]. cardiolipin (1-18:0, 2-16:1, 3-18:0, 4-16:1) [mitochondrial membrane] SLIME rxn, no gene assigned. pseudo-reaction part of the SLIMEr formalism (PR #112); units in mg/gDWh
- cardiolipin (1-18:0, 2-16:1, 3-18:1, 4-16:1) [mitochondrial membrane] -> 1.40393 cardiolipin backbone [mitochondrial membrane] + 0.508826 C16:1 chain [cytoplasm] + 0.284483 C18:0 chain [cytoplasm] + 0.282467 C18:1 chain [cytoplasm]. cardiolipin (1-18:0, 2-16:1, 3-18:1, 4-16:1) [mitochondrial membrane] SLIME rxn, no gene assigned. pseudo-reaction part of the SLIMEr formalism (PR #112); units in mg/gDWh
- cardiolipin (1-18:0, 2-16:1, 3-16:0, 4-18:1) [mitochondrial membrane] -> 1.40796 cardiolipin backbone [mitochondrial membrane] + 0.256429 C16:0 chain [cytoplasm] + 0.254413 C16:1 chain [cytoplasm] + 0.284483 C18:0 chain [cytoplasm] + 0.282467 C18:1 chain [cytoplasm]. cardiolipin (1-18:0, 2-16:1, 3-16:0, 4-18:1) [mitochondrial membrane] SLIME rxn, no gene assigned. pseudo-reaction part of the SLIMEr formalism (PR #112); units in mg/gDWh
- cardiolipin (1-18:0, 2-16:1, 3-16:1, 4-18:1) [mitochondrial membrane] -> 1.40393 cardiolipin backbone [mitochondrial membrane] + 0.508826 C16:1 chain [cytoplasm] + 0.284483 C18:0 chain [cytoplasm] + 0.282467 C18:1 chain [cytoplasm]. cardiolipin (1-18:0, 2-16:1, 3-16:1, 4-18:1) [mitochondrial membrane] SLIME rxn, no gene assigned. pseudo-reaction part of the SLIMEr formalism (PR #112); units in mg/gDWh
- cardiolipin (1-18:1, 2-16:1, 3-16:0, 4-16:1) [mitochondrial membrane] -> 1.37789 cardiolipin backbone [mitochondrial membrane] + 0.256429 C16:0 chain [cytoplasm] + 0.508826 C16:1 chain [cytoplasm] + 0.282467 C18:1 chain [cytoplasm]. cardiolipin (1-18:1, 2-16:1, 3-16:0, 4-16:1) [mitochondrial membrane] SLIME rxn, no gene assigned. pseudo-reaction part of the SLIMEr formalism (PR #112); units in mg/gDWh
- cardiolipin (1-18:1, 2-16:1, 3-16:1, 4-16:1) [mitochondrial membrane] -> 1.37386 cardiolipin backbone [mitochondrial membrane] + 0.763239 C16:1 chain [cytoplasm] + 0.282467 C18:1 chain [cytoplasm]. cardiolipin (1-18:1, 2-16:1, 3-16:1, 4-16:1) [mitochondrial membrane] SLIME rxn, no gene assigned. pseudo-reaction part of the SLIMEr formalism (PR #112); units in mg/gDWh
- cardiolipin (1-18:1, 2-16:1, 3-18:0, 4-16:1) [mitochondrial membrane] -> 1.40594 cardiolipin backbone [mitochondrial membrane] + 0.508826 C16:1 chain [cytoplasm] + 0.284483 C18:0 chain [cytoplasm] + 0.282467 C18:1 chain [cytoplasm]. cardiolipin (1-18:1, 2-16:1, 3-18:0, 4-16:1) [mitochondrial membrane] SLIME rxn, no gene assigned. pseudo-reaction part of the SLIMEr formalism (PR #112); units in mg/gDWh
- cardiolipin (1-18:1, 2-16:1, 3-18:1, 4-16:1) [mitochondrial membrane] -> 1.40191 cardiolipin backbone [mitochondrial membrane] + 0.508826 C16:1 chain [cytoplasm] + 0.564934 C18:1 chain [cytoplasm]. cardiolipin (1-18:1, 2-16:1, 3-18:1, 4-16:1) [mitochondrial membrane] SLIME rxn, no gene assigned. pseudo-reaction part of the SLIMEr formalism (PR #112); units in mg/gDWh
- cardiolipin (1-18:1, 2-16:1, 3-16:0, 4-18:1) [mitochondrial membrane] -> 1.40594 cardiolipin backbone [mitochondrial membrane] + 0.256429 C16:0 chain [cytoplasm] + 0.254413 C16:1 chain [cytoplasm] + 0.564934 C18:1 chain [cytoplasm]. cardiolipin (1-18:1, 2-16:1, 3-16:0, 4-18:1) [mitochondrial membrane] SLIME rxn, no gene assigned. pseudo-reaction part of the SLIMEr formalism (PR #112); units in mg/gDWh
- cardiolipin (1-18:1, 2-16:1, 3-16:1, 4-18:1) [mitochondrial membrane] -> 1.40191 cardiolipin backbone [mitochondrial membrane] + 0.508826 C16:1 chain [cytoplasm] + 0.564934 C18:1 chain [cytoplasm]. cardiolipin (1-18:1, 2-16:1, 3-16:1, 4-18:1) [mitochondrial membrane] SLIME rxn, no gene assigned. pseudo-reaction part of the SLIMEr formalism (PR #112); units in mg/gDWh
- cardiolipin (1-16:0, 2-18:1, 3-16:0, 4-16:1) [mitochondrial membrane] -> 1.37991 cardiolipin backbone [mitochondrial membrane] + 0.512858 C16:0 chain [cytoplasm] + 0.254413 C16:1 chain [cytoplasm] + 0.282467 C18:1 chain [cytoplasm]. cardiolipin (1-16:0, 2-18:1, 3-16:0, 4-16:1) [mitochondrial membrane] SLIME rxn, no gene assigned. pseudo-reaction part of the SLIMEr formalism (PR #112); units in mg/gDWh
- cardiolipin (1-16:0, 2-18:1, 3-16:1, 4-16:1) [mitochondrial membrane] -> 1.37587 cardiolipin backbone [mitochondrial membrane] + 0.256429 C16:0 chain [cytoplasm] + 0.508826 C16:1 chain [cytoplasm] + 0.282467 C18:1 chain [cytoplasm]. cardiolipin (1-16:0, 2-18:1, 3-16:1, 4-16:1) [mitochondrial membrane] SLIME rxn, no gene assigned. pseudo-reaction part of the SLIMEr formalism (PR #112); units in mg/gDWh
- cardiolipin (1-16:0, 2-18:1, 3-18:0, 4-16:1) [mitochondrial membrane] -> 1.40796 cardiolipin backbone [mitochondrial membrane] + 0.256429 C16:0 chain [cytoplasm] + 0.254413 C16:1 chain [cytoplasm] + 0.284483 C18:0 chain [cytoplasm] + 0.282467 C18:1 chain [cytoplasm]. cardiolipin (1-16:0, 2-18:1, 3-18:0, 4-16:1) [mitochondrial membrane] SLIME rxn, no gene assigned. pseudo-reaction part of the SLIMEr formalism (PR #112); units in mg/gDWh
- cardiolipin (1-16:0, 2-18:1, 3-18:1, 4-16:1) [mitochondrial membrane] -> 1.40393 cardiolipin backbone [mitochondrial membrane] + 0.256429 C16:0 chain [cytoplasm] + 0.254413 C16:1 chain [cytoplasm] + 0.564934 C18:1 chain [cytoplasm]. cardiolipin (1-16:0, 2-18:1, 3-18:1, 4-16:1) [mitochondrial membrane] SLIME rxn, no gene assigned. pseudo-reaction part of the SLIMEr formalism (PR #112); units in mg/gDWh
- cardiolipin (1-16:0, 2-18:1, 3-16:0, 4-18:1) [mitochondrial membrane] -> 1.40796 cardiolipin backbone [mitochondrial membrane] + 0.512858 C16:0 chain [cytoplasm] + 0.564934 C18:1 chain [cytoplasm]. cardiolipin (1-16:0, 2-18:1, 3-16:0, 4-18:1) [mitochondrial membrane] SLIME rxn, no gene assigned. pseudo-reaction part of the SLIMEr formalism (PR #112); units in mg/gDWh
- cardiolipin (1-16:0, 2-18:1, 3-16:1, 4-18:1) [mitochondrial membrane] -> 1.40393 cardiolipin backbone [mitochondrial membrane] + 0.256429 C16:0 chain [cytoplasm] + 0.254413 C16:1 chain [cytoplasm] + 0.564934 C18:1 chain [cytoplasm]. cardiolipin (1-16:0, 2-18:1, 3-16:1, 4-18:1) [mitochondrial membrane] SLIME rxn, no gene assigned. pseudo-reaction part of the SLIMEr formalism (PR #112); units in mg/gDWh
- cardiolipin (1-16:1, 2-18:1, 3-16:0, 4-16:1) [mitochondrial membrane] -> 1.37789 cardiolipin backbone [mitochondrial membrane] + 0.256429 C16:0 chain [cytoplasm] + 0.508826 C16:1 chain [cytoplasm] + 0.282467 C18:1 chain [cytoplasm]. cardiolipin (1-16:1, 2-18:1, 3-16:0, 4-16:1) [mitochondrial membrane] SLIME rxn, no gene assigned. pseudo-reaction part of the SLIMEr formalism (PR #112); units in mg/gDWh
- cardiolipin (1-16:1, 2-18:1, 3-16:1, 4-16:1) [mitochondrial membrane] -> 1.37386 cardiolipin backbone [mitochondrial membrane] + 0.763239 C16:1 chain [cytoplasm] + 0.282467 C18:1 chain [cytoplasm]. cardiolipin (1-16:1, 2-18:1, 3-16:1, 4-16:1) [mitochondrial membrane] SLIME rxn, no gene assigned. pseudo-reaction part of the SLIMEr formalism (PR #112); units in mg/gDWh
- cardiolipin (1-16:1, 2-18:1, 3-18:0, 4-16:1) [mitochondrial membrane] -> 1.40594 cardiolipin backbone [mitochondrial membrane] + 0.508826 C16:1 chain [cytoplasm] + 0.284483 C18:0 chain [cytoplasm] + 0.282467 C18:1 chain [cytoplasm]. cardiolipin (1-16:1, 2-18:1, 3-18:0, 4-16:1) [mitochondrial membrane] SLIME rxn, no gene assigned. pseudo-reaction part of the SLIMEr formalism (PR #112); units in mg/gDWh
- cardiolipin (1-16:1, 2-18:1, 3-18:1, 4-16:1) [mitochondrial membrane] -> 1.40191 cardiolipin backbone [mitochondrial membrane] + 0.508826 C16:1 chain [cytoplasm] + 0.564934 C18:1 chain [cytoplasm]. cardiolipin (1-16:1, 2-18:1, 3-18:1, 4-16:1) [mitochondrial membrane] SLIME rxn, no gene assigned. pseudo-reaction part of the SLIMEr formalism (PR #112); units in mg/gDWh
- cardiolipin (1-16:1, 2-18:1, 3-16:0, 4-18:1) [mitochondrial membrane] -> 1.40594 cardiolipin backbone [mitochondrial membrane] + 0.256429 C16:0 chain [cytoplasm] + 0.254413 C16:1 chain [cytoplasm] + 0.564934 C18:1 chain [cytoplasm]. cardiolipin (1-16:1, 2-18:1, 3-16:0, 4-18:1) [mitochondrial membrane] SLIME rxn, no gene assigned. pseudo-reaction part of the SLIMEr formalism (PR #112); units in mg/gDWh
- cardiolipin (1-16:1, 2-18:1, 3-16:1, 4-18:1) [mitochondrial membrane] -> 1.40191 cardiolipin backbone [mitochondrial membrane] + 0.508826 C16:1 chain [cytoplasm] + 0.564934 C18:1 chain [cytoplasm]. cardiolipin (1-16:1, 2-18:1, 3-16:1, 4-18:1) [mitochondrial membrane] SLIME rxn, no gene assigned. pseudo-reaction part of the SLIMEr formalism (PR #112); units in mg/gDWh
- cardiolipin (1-18:1, 2-18:1, 3-16:0, 4-16:1) [mitochondrial membrane] -> 1.40594 cardiolipin backbone [mitochondrial membrane] + 0.256429 C16:0 chain [cytoplasm] + 0.254413 C16:1 chain [cytoplasm] + 0.564934 C18:1 chain [cytoplasm]. cardiolipin (1-18:1, 2-18:1, 3-16:0, 4-16:1) [mitochondrial membrane] SLIME rxn, no gene assigned. pseudo-reaction part of the SLIMEr formalism (PR #112); units in mg/gDWh
- cardiolipin (1-18:1, 2-18:1, 3-16:1, 4-16:1) [mitochondrial membrane] -> 1.40191 cardiolipin backbone [mitochondrial membrane] + 0.508826 C16:1 chain [cytoplasm] + 0.564934 C18:1 chain [cytoplasm]. cardiolipin (1-18:1, 2-18:1, 3-16:1, 4-16:1) [mitochondrial membrane] SLIME rxn, no gene assigned. pseudo-reaction part of the SLIMEr formalism (PR #112); units in mg/gDWh
- cardiolipin (1-18:1, 2-18:1, 3-18:0, 4-16:1) [mitochondrial membrane] -> 1.434 cardiolipin backbone [mitochondrial membrane] + 0.254413 C16:1 chain [cytoplasm] + 0.284483 C18:0 chain [cytoplasm] + 0.564934 C18:1 chain [cytoplasm]. cardiolipin (1-18:1, 2-18:1, 3-18:0, 4-16:1) [mitochondrial membrane] SLIME rxn, no gene assigned. pseudo-reaction part of the SLIMEr formalism (PR #112); units in mg/gDWh
- cardiolipin (1-18:1, 2-18:1, 3-18:1, 4-16:1) [mitochondrial membrane] -> 1.42997 cardiolipin backbone [mitochondrial membrane] + 0.254413 C16:1 chain [cytoplasm] + 0.8474 C18:1 chain [cytoplasm]. cardiolipin (1-18:1, 2-18:1, 3-18:1, 4-16:1) [mitochondrial membrane] SLIME rxn, no gene assigned. pseudo-reaction part of the SLIMEr formalism (PR #112); units in mg/gDWh
- cardiolipin (1-18:1, 2-18:1, 3-16:0, 4-18:1) [mitochondrial membrane] -> 1.434 cardiolipin backbone [mitochondrial membrane] + 0.256429 C16:0 chain [cytoplasm] + 0.8474 C18:1 chain [cytoplasm]. cardiolipin (1-18:1, 2-18:1, 3-16:0, 4-18:1) [mitochondrial membrane] SLIME rxn, no gene assigned. pseudo-reaction part of the SLIMEr formalism (PR #112); units in mg/gDWh
- cardiolipin (1-18:1, 2-18:1, 3-16:1, 4-18:1) [mitochondrial membrane] -> 1.42997 cardiolipin backbone [mitochondrial membrane] + 0.254413 C16:1 chain [cytoplasm] + 0.8474 C18:1 chain [cytoplasm]. cardiolipin (1-18:1, 2-18:1, 3-16:1, 4-18:1) [mitochondrial membrane] SLIME rxn, no gene assigned. pseudo-reaction part of the SLIMEr formalism (PR #112); units in mg/gDWh
- cardiolipin (1-16:0, 2-16:1, 3-18:1, 4-18:1) [mitochondrial membrane] -> 1.40393 cardiolipin backbone [mitochondrial membrane] + 0.256429 C16:0 chain [cytoplasm] + 0.254413 C16:1 chain [cytoplasm] + 0.564934 C18:1 chain [cytoplasm]. cardiolipin (1-16:0, 2-16:1, 3-18:1, 4-18:1) [mitochondrial membrane] SLIME rxn, no gene assigned. pseudo-reaction part of the SLIMEr formalism (PR #112); units in mg/gDWh
- cardiolipin (1-16:1, 2-16:1, 3-18:1, 4-18:1) [mitochondrial membrane] -> 1.40191 cardiolipin backbone [mitochondrial membrane] + 0.508826 C16:1 chain [cytoplasm] + 0.564934 C18:1 chain [cytoplasm]. cardiolipin (1-16:1, 2-16:1, 3-18:1, 4-18:1) [mitochondrial membrane] SLIME rxn, no gene assigned. pseudo-reaction part of the SLIMEr formalism (PR #112); units in mg/gDWh
- cardiolipin (1-18:0, 2-16:1, 3-18:1, 4-18:1) [mitochondrial membrane] -> 1.43198 cardiolipin backbone [mitochondrial membrane] + 0.254413 C16:1 chain [cytoplasm] + 0.284483 C18:0 chain [cytoplasm] + 0.564934 C18:1 chain [cytoplasm]. cardiolipin (1-18:0, 2-16:1, 3-18:1, 4-18:1) [mitochondrial membrane] SLIME rxn, no gene assigned. pseudo-reaction part of the SLIMEr formalism (PR #112); units in mg/gDWh
- cardiolipin (1-18:1, 2-16:1, 3-18:1, 4-18:1) [mitochondrial membrane] -> 1.42997 cardiolipin backbone [mitochondrial membrane] + 0.254413 C16:1 chain [cytoplasm] + 0.8474 C18:1 chain [cytoplasm]. cardiolipin (1-18:1, 2-16:1, 3-18:1, 4-18:1) [mitochondrial membrane] SLIME rxn, no gene assigned. pseudo-reaction part of the SLIMEr formalism (PR #112); units in mg/gDWh
- cardiolipin (1-16:0, 2-18:1, 3-18:1, 4-18:1) [mitochondrial membrane] -> 1.43198 cardiolipin backbone [mitochondrial membrane] + 0.256429 C16:0 chain [cytoplasm] + 0.8474 C18:1 chain [cytoplasm]. cardiolipin (1-16:0, 2-18:1, 3-18:1, 4-18:1) [mitochondrial membrane] SLIME rxn, no gene assigned. pseudo-reaction part of the SLIMEr formalism (PR #112); units in mg/gDWh
- cardiolipin (1-16:1, 2-18:1, 3-18:1, 4-18:1) [mitochondrial membrane] -> 1.42997 cardiolipin backbone [mitochondrial membrane] + 0.254413 C16:1 chain [cytoplasm] + 0.8474 C18:1 chain [cytoplasm]. cardiolipin (1-16:1, 2-18:1, 3-18:1, 4-18:1) [mitochondrial membrane] SLIME rxn, no gene assigned. pseudo-reaction part of the SLIMEr formalism (PR #112); units in mg/gDWh